One subsystem of Path2Models BMID000000142381, a genome-scale metabolic model of Rhizobium tropici CIAT 899: 4 reactions and 5 genes.
The model assigns no subsystems; reactions are grouped by the KEGG pathway of their KEGG reaction, so a group may be only a fragment of its pathway. Arrows are two-way because the pipeline did not curate directions.

1. Urea amidohydrolase, EC 3.5.1.5
   2 H(+) + urea + H2O <-> CO(2) + 2 NH4(+)  (intracellular)
   Genes: RTCIAT899_CH13815 or RTCIAT899_CH13830 or RTCIAT899_CH13840
   KEGG R00131

2. 4-(ethylamino)-2-hydroxy-6-(isopropylamino)-1,3,5-triazine ethylaminohydrolase, EC 3.5.99.3
   H2O + 4-amino-6-chloro-1,3,5-triazin-2-ol <-> 2 H(+) + ammelide + Cl(-)  (intracellular)
   Genes: RTCIAT899_PC01345
   KEGG R06966

3. 4-(Ethylamino)-2-hydroxy-6-(isopropylamino)-1,3,5-triazine ethylaminohydrolase, EC 3.5.99.3
   H(+) + 4-ethylamino-6-isopropylamino-1,3,5-triazin-2-ol + H2O <-> N-isopropylammelide + ethylamine  (intracellular)
   Genes: RTCIAT899_PC01345
   KEGG R05559

4. Cyanuric acid amidohydrolase, EC 3.5.2.15
   H(+) + biuret + bicarbonate <-> cyanuric acid + 2 H2O  (intracellular)
   Genes: RTCIAT899_PC08525
   KEGG R05561

Genes: RTCIAT899_CH13815, RTCIAT899_CH13830, RTCIAT899_CH13840, RTCIAT899_PC01345, RTCIAT899_PC08525

Subsystem: Atrazine degradation